Glycolysis/Gluconeogenesis in an organism or community that the file does not name
Subsystem of iEKO11_1354 (pascalaldo/bigg_models_data), a genome-scale metabolic model of an organism or community that the file does not name. It holds 22 reactions and 33 genes.

- D-Glycerate 2-phosphate <-> H2O + Phosphoenolpyruvate in the cytosol. enolase (EC 4.2.1.11), encoded by EKO11_0989.
- H+ + Phosphoenolpyruvate + ADP -> Pyruvate + ATP in the cytosol. pyruvate kinase (EC 2.7.1.40), encoded by EKO11_1915 or EKO11_2099.
- Pyruvate + Coenzyme A + Nicotinamide adenine dinucleotide -> CO2 + Nicotinamide adenine dinucleotide - reduced + Acetyl-CoA in the cytosol. pyruvate dehydrogenase (EC 1.2.1, 1.2.1.51, 1.2.4.1), encoded by EKO11_3802 and EKO11_3801 and EKO11_3800.
- Pyruvate + H2O + ATP -> AMP + 2 H+ + Phosphoenolpyruvate + Phosphate in the cytosol. phosphoenolpyruvate synthase (EC 2.7.9.2), encoded by EKO11_2073.
- D-Glucose 1-phosphate + H2O -> D-Glucose + Phosphate in the periplasm. Glucose-1-phosphatase (EC 3.1.3.10), encoded by EKO11_2828.
- D-Glycerate 2-phosphate <-> 3-Phospho-D-glycerate in the cytosol. phosphoglycerate mutase (EC 5.4.2.1, 5.4.2.11, 5.4.2.12), encoded by EKO11_0108 or EKO11_3918 or EKO11_3131.
- 3-Phospho-D-glycerate + ATP <-> 3-Phospho-D-glyceroyl phosphate + ADP in the cytosol. phosphoglycerate kinase (EC 2.7.2.3), encoded by EKO11_0805.
- Glyceraldehyde 3-phosphate + Phosphate + Nicotinamide adenine dinucleotide <-> H+ + Nicotinamide adenine dinucleotide - reduced + 3-Phospho-D-glyceroyl phosphate in the cytosol. glyceraldehyde-3-phosphate dehydrogenase (EC 1.2.1.12, 1.2.1.59), encoded by EKO11_1996.
- D-Fructose 6-phosphate <-> Dihydroxyacetone + Glyceraldehyde 3-phosphate in the cytosol. fructose 6-phosphate aldolase (EC 4.1.2), encoded by EKO11_3060 or EKO11_4365.
- D-Fructose 1,6-bisphosphate <-> Dihydroxyacetone phosphate + Glyceraldehyde 3-phosphate in the cytosol. fructose-bisphosphate aldolase (EC 4.1.2.13), encoded by EKO11_1657 or EKO11_2002 or EKO11_0806.
- Dihydroxyacetone phosphate <-> Glyceraldehyde 3-phosphate in the cytosol. triose-phosphate isomerase (EC 5.3.1.1), encoded by EKO11_4396.
- D-Fructose 1,6-bisphosphate + H2O -> Phosphate + D-Fructose 6-phosphate in the cytosol. fructose-bisphosphatase (EC 3.1.3.11), encoded by glpX or EKO11_4079 or EKO11_0796.
- ATP + D-Fructose 6-phosphate -> H+ + D-Fructose 1,6-bisphosphate + ADP in the cytosol. phosphofructokinase (EC 2.7.1.11), encoded by EKO11_4399 or EKO11_2053.
- D-Glucose 6-phosphate <-> D-Fructose 6-phosphate in the cytosol. glucose-6-phosphate isomerase (EC 5.3.1.9), encoded by EKO11_4297.
- H2O + D-Glucose 6-phosphate -> D-Glucose + Phosphate in the cytosol. glucose-6-phosphate phosphatase (EC 3.1.3.58, 3.1.3.9), encoded by EKO11_3063.
- D-Glucose + ATP -> H+ + D-Glucose 6-phosphate + ADP in the cytosol. hexokinase (D-glucose:ATP) (EC 2.7.1.1, 2.7.1.2), encoded by EKO11_1330.
- Glycogen -> branching glycogen in the cytosol. 1,4-alpha-glucan branching enzyme (glycogen -> bglycogen) (EC 2.4.1.18), encoded by EKO11_0309.
- Phosphate + branching glycogen -> D-Glucose 1-phosphate in the cytosol. glycogen phosphorylase (EC 2.4.1.1), encoded by malP or EKO11_0313.
- H+ + ATP + D-Glucose 1-phosphate -> Diphosphate + ADPglucose in the cytosol. glucose-1-phosphate adenylyltransferase (EC 2.7.7.27), encoded by EKO11_0311.
- ADPglucose -> H+ + Glycogen + ADP in the cytosol. glycogen synthase (ADPGlc) (EC 2.4.1.21), encoded by EKO11_0312.
- Phosphate + Glycogen -> D-Glucose 1-phosphate in the cytosol. glycogen phosphorylase, encoded by EKO11_0313 or malP.
- branching glycogen -> Glycogen in the cytosol. glycogen debranching enzyme (bglycogen -> glycogen) (EC 2.4.1.18), encoded by EKO11_0310.